Cardiolipin Biosynthesis CL(18:4(6Z,9Z,12Z,15Z)/16:0/20:4(5Z,8Z,11Z,14Z)/20:4(5Z,8Z,11Z,14Z)) (SMP0219179)

Organism: Homo sapiens
Category: Metabolite Pathway / Metabolic

Description
Cardiolipin (CL) is an important component of the inner mitochondrial membrane where it constitutes about 20% of the total lipid composition. It is essential for the optimal function of numerous enzymes that are involved in mitochondrial energy metabolism (Wikipedia). Cardiolipin biosynthesis occurs mainly in the mitochondria, but there also exists an alternative synthesis route for CDP-diacylglycerol that takes place in the endoplasmic reticulum. This second route may supplement this pathway. All membrane-localized enzymes are coloured dark green in the image. First, dihydroxyacetone phosphate (or glycerone phosphate) from glycolysis is used by the cytosolic enzyme glycerol-3-phosphate dehydrogenase [NAD(+)] to synthesize sn-glycerol 3-phosphate. Second, the mitochondrial outer membrane enzyme glycerol-3-phosphate acyltransferase esterifies an acyl-group to the sn-1 position of sn-glycerol 3-phosphate to form 1-acyl-sn-glycerol 3-phosphate (lysophosphatidic acid or LPA). Third, the enzyme 1-acyl-sn-glycerol-3-phosphate acyltransferase converts LPA into phosphatidic acid (PA or 1,2-diacyl-sn-glycerol 3-phosphate) by esterifying an acyl-group to the sn-2 position of the glycerol backbone. PA is then transferred to the inner mitochondrial membrane to continue cardiolipin synthesis. Fourth, magnesium-dependent phosphatidate cytidylyltransferase catalyzes the conversion of PA into CDP-diacylglycerol. Fifth, CDP-diacylglycerol--glycerol-3-phosphate 3-phosphatidyltransferase synthesizes phosphatidylglycerophosphate (PGP). Sixth, phosphatidylglycerophosphatase and protein-tyrosine phosphatase dephosphorylates PGP to form phosphatidylglycerol (PG). Last, cardiolipin synthase catalyzes the synthesis of cardiolipin by transferring a phosphatidyl group from a second CDP-diacylglycerol to PG. It requires a divalent metal cation cofactor.

Proteins
Glycerol-3-phosphate dehydrogenase [NAD(+)], cytoplasmic (GPD1, P21695); 1-Acyl-sn-glycerol-3-phosphate acyltransferase epsilon (AGPAT5, Q9NUQ2); Phosphatidate cytidylyltransferase 2 (CDS2, O95674); CDP-diacylglycerol--glycerol-3-phosphate 3-phosphatidyltransferase, mitochondrial (PGS1, Q32NB8); Phosphatidylglycerophosphatase and protein-tyrosine phosphatase 1 (PTPMT1, Q8WUK0); Cardiolipin synthase (CRLS1, Q9UJA2); Glycerol-3-phosphate acyltransferase

Genes in the diagram
GPAM

Metabolites
CDP-DG(20:4(5Z,8Z,11Z,14Z)/20:4(5Z,8Z,11Z,14Z)); Coenzyme A; Cytidine monophosphate; Cytidine triphosphate; Dihydroxyacetone phosphate; Glycerol 3-phosphate; Hydrogen Ion; LysoPA(18:4(6Z,9Z,12Z,15Z)/0:0); NAD; NADH; PA(18:4(6Z,9Z,12Z,15Z)/16:0); PG(16:0/16:0); Phosphate; Pyrophosphate; Stearidonoyl-CoA; Water

Reactions among these elements
1. Dihydroxyacetone phosphate + NADH => Glycerol 3-phosphate + NAD; catalysed by Glycerol-3-phosphate dehydrogenase [NAD(+)], cytoplasmic (GPD1)
2. Stearidonoyl-CoA + Glycerol 3-phosphate => Coenzyme A + LysoPA(18:4(6Z,9Z,12Z,15Z)/0:0); catalysed by Glycerol-3-phosphate acyltransferase (GPAM)

References
PMID 16678169, PMID 21173190, PMID 22409430, PMID 18238778, PMID 24549054, PMID 7772607, PMID 14702039, PMID 17974005